One subsystem of blankName (JBiaggi/GECKO), a genome-scale metabolic model of Yarrowia lipolytica CLIB122: 4 reactions and 3 genes.

reaction | equation | compartment | EC | gene rule | PMID
2-oxoadipate dehydrogenase | NAD [mitochondrion] + 2-oxoadipic acid [mitochondrion] + CoA [mitochondrion] + 404.796 prot_Q6CDN6 [cytoplasm] → glutaryl-CoA [mitochondrion] + NADH [mitochondrion] + CO2 [mitochondrion] | several | - | YALI0B22550g | -
crotonyl-CoA hydratase | crotonoyl-CoA [mitochondrion] + H2O [mitochondrion] + 1.62349 prot_Q6C0L1 [cytoplasm] → (S)-3-hydroxybutanoyl-CoA [mitochondrion] | several | - | YALI0F23749g | -
crotonyl-CoA hydratase (reversible) | (S)-3-hydroxybutanoyl-CoA [mitochondrion] + 2.04165 prot_Q6C0L1 [cytoplasm] → crotonoyl-CoA [mitochondrion] + H2O [mitochondrion] | several | - | YALI0F23749g | -
(S)-3-Hydroxybutanoyl-CoA oxidoreductase | (S)-3-hydroxybutanoyl-CoA [mitochondrion] + NAD [mitochondrion] + 0.881552 prot_Q6CF43 [cytoplasm] → acetoacetyl-CoA [mitochondrion] + H+_p+1 [mitochondrion] + NADH [mitochondrion] | several | - | YALI0B10406g | -

Genes: YALI0B22550g, YALI0F23749g, YALI0B10406g

Subsystem: Lysine degradation